One subsystem of SRR9219941.asm1 (Gibbons-Lab/2021_microbiome_course_data), a genome-scale metabolic model of an organism or community that the file does not name: 8 reactions and 7 genes.
The model file names no subsystems; reactions are grouped by the subsystem or pathway that their identifiers have in BiGG, VMH, KEGG or MetaCyc, so a group may be only a fragment of its pathway.

- Benzyl alcohol + NAD+ ⇌ Benzaldehyde + H+ + NADH in the cytosol. Benzyl alcohol dehydrogenase (EC 1.1.1.1, 1.1.1.21, 1.1.1.90), encoded by k141_91_27.
- Benzaldehyde + H2O + NAD+ ⇌ Benzoate + 2 H+ + NADH in the cytosol. Benzaldehyde dehydrogenase (EC 1.2.1.28, 1.2.1.29), encoded by k141_165_94.
- Fumarate + Toluene ⇌ Benzylsuccinate in the cytosol. Benzylsuccinate synthase (EC 4.1.99.11), encoded by k141_146_37 and k141_2_100.
- Benzylsuccinate + Succinyl-CoA ⇌ Benzylsuccinyl-CoA + Succinate in the cytosol. Benzylsuccinate CoA-transferase (EC 2.8.3.15), encoded by k141_185_22.
- Benzylsuccinyl-CoA + FAD ⇌ FADH2 + E-Phenylitaconyl-CoA in the cytosol. Benzylsuccinyl-CoA dehydrogenase, no gene assigned.
- H2O + E-Phenylitaconyl-CoA ⇌ (Hydroxymethylphenyl)succinyl-CoA in the cytosol. Phenylitaconyl-CoA hydratase (EC 4.2.1.-), encoded by k141_172_103.
- (Hydroxymethylphenyl)succinyl-CoA + NAD+ ⇌ H+ + NADH + O-Succinylbenzoyl-CoA in the cytosol. 2-[hydroxy(phenyl)methyl]-succinyl-CoA dehydrogenase, encoded by k141_79_8.
- 4-Hydroxybenzaldehyde + H2O + NAD+ ⇌ 4-Hydroxybenzoate + 2 H+ + NADH in the cytosol. 4-hydroxybenzaldehyde dehydrogenase (EC 1.2.1.28, 1.2.1.64), encoded by k141_165_94.

Subsystem: Aromatic Compound degradation